Aminoacyl-tRNA biosynthesis - Bacillus sp. PVC-6B
KEGG pathway bapv00970
Organism: Bacillus sp. PVC-6B
Derived from the reference map by orthology, which does not show that the pathway is active here.
Only part of this genome's gene assignments is listed here.
Class: Genetic Information Processing > Translation

Reactions
* L-Asparagine => L-Asparaginyl-tRNA(Asn). ATP + L-Asparagine + tRNA(Asn) <=> AMP + Diphosphate + L-Asparaginyl-tRNA(Asn) (R03648, EC 6.1.1.22). Catalysed by asparaginyl-tRNA synthetase: asnS (ACLOAS_10100).
* L-Asparaginyl-tRNA(Asn) => L-Aspartyl-tRNA(Asn). L-Asparaginyl-tRNA(Asn) + L-Glutamate + Orthophosphate + ADP <=> L-Aspartyl-tRNA(Asn) + L-Glutamine + ATP + H2O (R04212, EC 6.3.5.6). Catalysed by aspartyl-tRNA(Asn)/glutamyl-tRNA(Gln) amidotransferase subunit B: gatB (ACLOAS_02950).
* L-Glutamate => L-Glutamyl-tRNA(Gln). ATP + L-Glutamate + tRNA(Gln) <=> AMP + Diphosphate + L-Glutamyl-tRNA(Gln) (R03651, EC 6.1.1.24). Catalysed by nondiscriminating glutamyl-tRNA synthetase: gltX (ACLOAS_00615).
* Glutaminyl-tRNA => L-Glutamyl-tRNA(Gln). Glutaminyl-tRNA + L-Glutamate + Orthophosphate + ADP <=> L-Glutamyl-tRNA(Gln) + L-Glutamine + ATP + H2O (R03905, EC 6.3.5.7). Catalysed by aspartyl-tRNA(Asn)/glutamyl-tRNA(Gln) amidotransferase subunit B: gatB.
* L-Lysine => L-Lysyl-tRNA. ATP + L-Lysine + tRNA(Lys) <=> AMP + Diphosphate + L-Lysyl-tRNA (R03658, EC 6.1.1.6). Catalysed by lysyl-tRNA synthetase, class II: lysS (ACLOAS_00490).
* L-Glutamate => L-Glutamyl-tRNA(Glu). tRNA(Glu) + L-Glutamate + ATP <=> L-Glutamyl-tRNA(Glu) + Diphosphate + AMP (R05578, EC 6.1.1.24). Catalysed by nondiscriminating glutamyl-tRNA synthetase: gltX.
